AGORA2 Staphylococcus aureus subsp aureus 21232: Naphthalene degradation
Organism: Staphylococcus aureus subsp aureus 21232
3 reactions and 1 gene.

1. salicylate,NADH:oxygen oxidoreductase (HSNOOX), EC 1.14.13.1
   4-Hydroxymethylsalicylate + 2 proton + Nicotinamide adenine dinucleotide - reduced + O2 → 4-Hydroxymethylcatechol + Carbon dioxide + Water + Nicotinamide adenine dinucleotide  (cytosol)
   Genes: SA21232_RS13135

2. salicylate,NADH:oxygen oxidoreductase (MCREAOOX), EC 1.14.13.1
   2 proton + m-Cresotic acid + Nicotinamide adenine dinucleotide - reduced + O2 → 4-Methylcatechol + Carbon dioxide + Water + Nicotinamide adenine dinucleotide  (cytosol)
   Genes: SA21232_RS13135

3. salicylate,NADH:oxygen oxidoreductase (SNOOX), EC 1.14.13.1
   3-Methylsalicylate + 2 proton + Nicotinamide adenine dinucleotide - reduced + O2 → 3-Methylcatechol + Carbon dioxide + Water + Nicotinamide adenine dinucleotide  (cytosol)
   Genes: SA21232_RS13135